# Protein processing in endoplasmic reticulum - Clavispora lusitaniae ATCC 42720
KEGG pathway clu04141
Organism: Clavispora lusitaniae ATCC 42720 (Eukaryotes > Fungi > Ascomycetes > Pichiomycetes)
The steps and any description are KEGG's general ones. This genome's genes are matched to them by orthology.
Class: Genetic Information Processing > Folding, sorting and degradation

The endoplasmic reticulum (ER) is a subcellular organelle where proteins are folded with the help of lumenal chaperones. Newly synthesized peptides enter the ER via the sec61 pore and are glycosylated. Correctly folded proteins are packaged into transport vesicles that shuttle them to the Golgi complex. Misfolded proteins are retained within the ER lumen in complex with molecular chaperones. Proteins that are terminally misfolded bind to BiP and are directed toward degradation through the proteasome in a process called ER-associated degradation (ERAD). Accumulation of misfolded proteins in the ER causes ER stress and activates a signaling pathway called the unfolded protein response (UPR). In certain severe situations, however, the protective mechanisms activated by the UPR are not sufficient to restore normal ER function and cells die by apoptosis.

## Interactions and regulation (reference wiring, genes placed by orthology)
- CLUG_03770 [SEC13]/CLUG_01434 [SEC31] binds CLUG_00779 [SEC23] group (CLUG_00779 [SEC23], CLUG_05373 [SEC23], CLUG_02871 [SEC23], CLUG_01872 [SEC24], CLUG_05380 [SEC24]) and CLUG_03140 [SAR1].
- CLUG_03913 [PREB] activates CLUG_03140 [SAR1].
- CLUG_05053 [ERO1LB] activates CLUG_04029 [PDIA1] group (CLUG_04029 [PDIA1], CLUG_01865 [PDIA6], CLUG_04226 [PDIA6], CLUG_04187 [EPS1]).
- CLUG_00140 [BCAP31] binds CLUG_02513 [SEC61A]/CLUG_02218 [SEC61A].
- CLUG_00393 [NSFL1C]/CLUG_03754 [UBX2] binds CLUG_03535 [VCP].
- CLUG_02015 [NPLOC4] binds CLUG_03535 [VCP] and CLUG_04524 [UFD1].

## Genes
- CLUG_02513: protein transport protein SEC61 alpha subunit [K10956]
- CLUG_02218: hypothetical protein [K10956]
- CLUG_04034: hypothetical protein [K12275]
- CLUG_03705: hypothetical protein [K09540]
- CLUG_04156: hypothetical protein [K12666]
- CLUG_00103: hypothetical protein [K12667]
- CLUG_05148: hypothetical protein [K12668]
- CLUG_01824: hypothetical protein [K12669]
- CLUG_01252: hypothetical protein [K12669]
- CLUG_02707: hypothetical protein [K12670]
- CLUG_03095: similar to oligosaccharyl transferase [K07151; EC 2.4.99.18]
- CLUG_04367: hypothetical protein [K01228; EC 3.2.1.106]
- CLUG_00917: hypothetical protein [K14001]
- CLUG_04525: hypothetical protein [K09486]
- CLUG_05851: similar to RH49358p [K09490; EC 5.6.1.10]
- CLUG_02529: hypothetical protein [K09523]
- CLUG_04203: hypothetical protein [K14002]
- CLUG_03416: hypothetical protein [K05546; EC 3.2.1.207]
- CLUG_03050: hypothetical protein [K08288]
- CLUG_05465: hypothetical protein [K08054]
- CLUG_04485: hypothetical protein [K23741; EC 3.2.1.209]
- CLUG_02521: hypothetical protein [K10082]
- CLUG_02309: hypothetical protein [K10080]
- CLUG_03913: hypothetical protein [K14003]
- CLUG_03140: hypothetical protein [K07953; EC 3.6.5.-]
- CLUG_03770: hypothetical protein [K14004]
- CLUG_01434: hypothetical protein [K14005]
- CLUG_00779: hypothetical protein [K14006]
- CLUG_05373: hypothetical protein [K14006]
- CLUG_02871: hypothetical protein [K14006]
- CLUG_01872: hypothetical protein [K14007]
- CLUG_05380: hypothetical protein [K14007]
- CLUG_02386: hypothetical protein [K11718; EC 2.4.1.-]
- CLUG_04029: hypothetical protein [K09580; EC 5.3.4.1]
- CLUG_01865: hypothetical protein [K09584; EC 5.3.4.1]
- CLUG_04226: hypothetical protein [K09584; EC 5.3.4.1]
- CLUG_04187: hypothetical protein [K13996; EC 5.3.4.1]
- CLUG_05053: hypothetical protein [K10976; EC 1.8.4.-]
- CLUG_05778: hypothetical protein [K10088]
- CLUG_00140: hypothetical protein [K14009]
- CLUG_03473: hypothetical protein [K13989]
- CLUG_05934: hypothetical protein [K13989]
- CLUG_00393: hypothetical protein [K14012]
- CLUG_03754: hypothetical protein [K14013]
- CLUG_03535: cell division control protein 48 [K13525]
- CLUG_02015: hypothetical protein [K14015]
- CLUG_04524: hypothetical protein [K14016]
- CLUG_02821: heat shock protein SSB1 [K03283]
- CLUG_01400: heat shock 70 kDa protein [K03283]
- CLUG_03234: heat shock protein SSA1 [K03283]
- CLUG_03403: hypothetical protein [K09503]
- CLUG_03070: hypothetical protein [K09503]
- CLUG_03922: hypothetical protein [K09503]
- CLUG_03178: hypothetical protein [K09518]
- CLUG_00997: similar to heat shock protein 90 [K04079]
- CLUG_02016: hypothetical protein [K09485]
- CLUG_03696: hypothetical protein [K09562]
- CLUG_00229: hypothetical protein [K14017]
- CLUG_02637: hypothetical protein [K13719; EC 3.1.2.-]
- CLUG_00559: hypothetical protein [K14018]
- CLUG_02334: hypothetical protein [K10839]
- CLUG_00209: hypothetical protein [K04523]
- CLUG_04658: hypothetical protein [K01456; EC 3.5.1.52]
- CLUG_01961: hypothetical protein [K10597; EC 2.3.2.27]
- CLUG_04130: hypothetical protein [K03237]
- CLUG_05867: hypothetical protein [K08852; EC 2.7.11.1, 3.1.26.-]
- CLUG_00940: hypothetical protein [K04554; EC 2.3.2.23]
- CLUG_02199: hypothetical protein [K04555; EC 2.3.2.23]
- CLUG_03301: hypothetical protein [K14022]
- CLUG_00759: hypothetical protein [K14023]
- CLUG_00621: hypothetical protein [K10601; EC 2.3.2.27]
- CLUG_05639: hypothetical protein [K10601; EC 2.3.2.27]
- CLUG_02570: hypothetical protein [K09561; EC 2.3.2.27]
- CLUG_05769: ubiquitin-conjugating enzyme E2 4 [K06689; EC 2.3.2.23]
- CLUG_04212: hypothetical protein [K03868; EC 2.3.2.32]
- CLUG_01999: hypothetical protein [K03347]
- CLUG_05863: hypothetical protein [K03094]
